# Cardiolipin Biosynthesis CL(i-12:0/a-17:0/i-21:0/i-17:0)[rac] (SMP0546904)

Organism: Bos taurus
Category: Metabolite Pathway / Metabolic
Propagated by homology from SMP0367831

## Description
Cardiolipin (CL) is an important component of the inner mitochondrial membrane where it constitutes about 20% of the total lipid composition. It is essential for the optimal function of numerous enzymes that are involved in mitochondrial energy metabolism (Wikipedia). Cardiolipin biosynthesis occurs mainly in the mitochondria, but there also exists an alternative synthesis route for CDP-diacylglycerol that takes place in the endoplasmic reticulum. This second route may supplement this pathway. All membrane-localized enzymes are coloured dark green in the image. First, dihydroxyacetone phosphate (or glycerone phosphate) from glycolysis is used by the cytosolic enzyme glycerol-3-phosphate dehydrogenase [NAD(+)] to synthesize sn-glycerol 3-phosphate. Second, the mitochondrial outer membrane enzyme glycerol-3-phosphate acyltransferase esterifies an acyl-group to the sn-1 position of sn-glycerol 3-phosphate to form 1-acyl-sn-glycerol 3-phosphate (lysophosphatidic acid or LPA). Third, the enzyme 1-acyl-sn-glycerol-3-phosphate acyltransferase converts LPA into phosphatidic acid (PA or 1,2-diacyl-sn-glycerol 3-phosphate) by esterifying an acyl-group to the sn-2 position of the glycerol backbone. PA is then transferred to the inner mitochondrial membrane to continue cardiolipin synthesis. Fourth, magnesium-dependent phosphatidate cytidylyltransferase catalyzes the conversion of PA into CDP-diacylglycerol. Fifth, CDP-diacylglycerol--glycerol-3-phosphate 3-phosphatidyltransferase synthesizes phosphatidylglycerophosphate (PGP). Sixth, phosphatidylglycerophosphatase and protein-tyrosine phosphatase dephosphorylates PGP to form phosphatidylglycerol (PG). Last, cardiolipin synthase catalyzes the synthesis of cardiolipin by transferring a phosphatidyl group from a second CDP-diacylglycerol to PG. It requires a divalent metal cation cofactor.

## Reactions among these elements
1. Dihydroxyacetone phosphate + NADH => Glycerol 3-phosphate + NAD; catalyst: Glycerol-3-phosphate dehydrogenase [NAD(+)], cytoplasmic (GPD1)
2. Isododecanoyl-CoA + Glycerol 3-phosphate => Coenzyme A + LysoPA(i-12:0/0:0); catalyst: Glycerol-3-phosphate acyltransferase
3. LysoPA(i-12:0/0:0) + Anteisoheptadecanoyl-CoA => PA(i-12:0/a-17:0) + Coenzyme A; catalyst: 1-Acyl-sn-glycerol-3-phosphate acyltransferase epsilon
4. Cytidine triphosphate + PA(i-12:0/a-17:0) => Pyrophosphate + CDP-DG(i-12:0/a-17:0); catalyst: Phosphatidate cytidylyltransferase 2
5. CDP-DG(i-12:0/a-17:0) + Glycerol 3-phosphate => PGP(i-12:0/a-17:0) + Cytidine monophosphate; catalyst: CDP-diacylglycerol--glycerol-3-phosphate 3-phosphatidyltransferase, mitochondrial

## Proteins
Glycerol-3-phosphate dehydrogenase [NAD(+)], cytoplasmic (GPD1, Q5EA88); Glycerol-3-phosphate dehydrogenase [NAD(+)], cytoplasmic (GPD1, Q2HJE6); Phosphatidate cytidylyltransferase 2 (CDS2, A0JNC1); CDP-diacylglycerol--glycerol-3-phosphate 3-phosphatidyltransferase, mitochondrial (PGS1, Q2KJ28); Glycerol-3-phosphate acyltransferase; 1-Acyl-sn-glycerol-3-phosphate acyltransferase epsilon; Phosphatidylglycerophosphatase and protein-tyrosine phosphatase 1; Cardiolipin synthase

## Genes in the diagram
GPAM, AGPAT4, PTPMT1, CRLS1

## Metabolites
Anteisoheptadecanoyl-CoA; CDP-DG(i-12:0/a-17:0); CDP-DG(i-21:0/i-17:0); Coenzyme A; Cytidine monophosphate; Cytidine triphosphate; Dihydroxyacetone phosphate; Glycerol 3-phosphate; Hydrogen Ion; Isododecanoyl-CoA; LysoPA(i-12:0/0:0); NAD; NADH; PA(i-12:0/a-17:0); PG(16:0/16:0); PGP(i-12:0/a-17:0); Phosphate; Pyrophosphate; Water

## References
PMID 16305752, PMID 16276094, PMID 19393038